Path2Models BMID000000140882: Aminoacyl-tRNA biosynthesis
Organism: Streptococcus pyogenes serotype M1 (strain ATCC BAA-947 / MGAS5005)
25 reactions and 51 genes.
The model assigns no subsystems; reactions are grouped by the KEGG pathway of their KEGG reaction, so a group may be only a fragment of its pathway. Arrows are two-way because the pipeline did not curate directions.

- (6S)-5,6,7,8-tetrahydrofolate + N-formylmethionyl-tRNA(fMet) ⇌ 10-formyltetrahydrofolate(2-) + Met-tRNA(Met) in the intracellular. 10-Formyltetrahydrofolate:L-methionyl-tRNA N-formyltransferase (EC 2.1.2.9), encoded by M5005_Spy_1338.
- H(+) + diphosphate(3-) + AMP + Met-tRNA(Met) ⇌ ATP + L-methionine zwitterion + tRNA(Met) in the intracellular. L-Methionine:tRNAMet ligase (AMP-forming) (EC 6.1.1.10), encoded by M5005_Spy_0345 or MetaCyc_GHFC_400_MONOMER.
- H(+) + ATP + L-cysteine zwitterion + tRNA(Cys) ⇌ diphosphate(3-) + AMP + L-cysteinyl-tRNA(Cys) in the intracellular. L-Cysteine:tRNA(Cys) ligase (AMP-forming) (EC 6.1.1.16), encoded by M5005_Spy_1655 or MetaCyc_GHFC_1734_MONOMER.
- H(+) + diphosphate(3-) + AMP + L-isoleucyl-tRNA(Ile) ⇌ L-isoleucine zwitterion + ATP + tRNA(Ile) in the intracellular. L-Isoleucine:tRNA(Ile) ligase (AMP-forming) (EC 6.1.1.5), encoded by M5005_Spy_1243 or MetaCyc_GHFC_1302_MONOMER.
- H(+) + diphosphate(3-) + AMP + Asn-tRNA(Asn) ⇌ L-asparagine zwitterion + ATP + tRNA(Asn) in the intracellular. L-Asparagine:tRNA(Asn) ligase (AMP-forming) (EC 6.1.1.22), encoded by M5005_Spy_0462 or M5005_Spy_0538 or MetaCyc_GHFC_517_MONOMER or MetaCyc_GHFC_593_MONOMER.
- H(+) + diphosphate(3-) + AMP + L-histidyl-tRNA(His) ⇌ L-histidine zwitterion + ATP + tRNA(His) in the intracellular. L-Histidine:tRNA(His) ligase (AMP-forming) (EC 6.1.1.21), encoded by M5005_Spy_1814 or MetaCyc_GHFC_1895_MONOMER.
- H(+) + diphosphate(3-) + AMP + L-phenylalanyl-tRNA(Phe) ⇌ ATP + tRNA(Phe) + L-phenylalanine in the intracellular. L-Phenylalanine:tRNA(Ala) ligase (AMP-forming) (EC 6.1.1.20), encoded by M5005_Spy_0587 or M5005_Spy_0588 or MetaCyc_GHFC_643_MONOMER or MetaCyc_GHFC_644_MONOMER.
- 2 H(+) + diphosphate(3-) + AMP + Arg-tRNA(Arg) ⇌ ATP + L-argininium(1+) + tRNA(Arg) in the intracellular. L-Arginine:tRNA(Arg) ligase (AMP-forming) (EC 6.1.1.19), encoded by M5005_Spy_1808 or MetaCyc_GHFC_1889_MONOMER.
- H(+) + diphosphate(3-) + AMP + glycyl-tRNA(Gly) ⇌ glycine + ATP + tRNA(Gly) in the intracellular. glycine:tRNA(Gly) ligase (AMP-forming) (EC 6.1.1.14), encoded by M5005_Spy_1384 or M5005_Spy_1385 or MetaCyc_GHFC_1455_MONOMER or MetaCyc_GHFC_1456_MONOMER.
- ATP + L-aspartate(1-) + tRNA(Asp) ⇌ diphosphate(3-) + AMP + L-aspartyl-tRNA(Asn) in the intracellular. L-Aspartate:tRNA(Asp) ligase (AMP-forming) (EC 6.1.1.12, 6.1.1.23), encoded by M5005_Spy_1813 or MetaCyc_GHFC_1894_MONOMER.
- H2O + ATP + L-glutamine zwitterion + L-aspartyl-tRNA(Asn) ⇌ 2 H(+) + ADP + L-glutamate + Asn-tRNA(Asn) + phosphate in the intracellular. Asp-tRNA(Asn):L-glutamine amido-ligase (ADP-forming) (EC 6.3.5.6), encoded by M5005_Spy_1506 or M5005_Spy_1507 or M5005_Spy_1508.
- H2O + ATP + L-glutamine zwitterion + L-glutamyl-tRNA(Glu) ⇌ 2 H(+) + ADP + L-glutamate + Gln-tRNA(Gln) + phosphate in the intracellular. Glu-tRNA(Gln):L-glutamine amido-ligase(ADP-forming) (EC 6.3.5.7), encoded by M5005_Spy_1506 or M5005_Spy_1507 or M5005_Spy_1508 or MetaCyc_GHFC_1578_MONOMER or MetaCyc_GHFC_1579_MONOMER or MetaCyc_GHFC_1580_MONOMER.
- H(+) + diphosphate(3-) + AMP + Gln-tRNA(Gln) ⇌ ATP + L-glutamine zwitterion + tRNA(Gln) in the intracellular. L-Glutamine:tRNA(Gln) ligase (AMP-forming) (EC 6.1.1.18), no gene assigned.
- H(+) + ATP + tRNA(Gln) + L-glutamate ⇌ diphosphate(3-) + AMP + L-glutamyl-tRNA(Glu) in the intracellular. L-Glutamate:tRNA(Gln) ligase (AMP-forming) (EC 6.1.1.24), encoded by M5005_Spy_0203 or MetaCyc_GHFC_253_MONOMER.
- ATP + L-glutamate + tRNA(Glu) ⇌ diphosphate(3-) + AMP + L-glutamyl-tRNA(Glu) in the intracellular. L-glutamate:tRNA(Glu) ligase (AMP-forming) (EC 6.1.1.17, 6.1.1.24), encoded by M5005_Spy_0203 or MetaCyc_GHFC_253_MONOMER.
- H(+) + diphosphate(3-) + AMP + L-seryl-tRNA(Ser) ⇌ ATP + L-serine + tRNA(Ser) in the intracellular. L-Serine:tRNA(Ser) ligase (AMP-forming) (EC 6.1.1.11), encoded by M5005_Spy_1483 or MetaCyc_GHFC_1555_MONOMER.
- H(+) + ATP + L-serine + tRNA(Sec) ⇌ diphosphate(3-) + AMP + L-seryl-tRNA(Sec) in the intracellular. L-serine:tRNASec ligase (AMP-forming) (EC 6.1.1.11), encoded by M5005_Spy_1483 or MetaCyc_GHFC_1555_MONOMER.
- H(+) + diphosphate(3-) + AMP + L-valyl-tRNA(Val) ⇌ L-valine zwitterion + ATP + tRNA(Val) in the intracellular. L-Valine:tRNAVal ligase (AMP-forming) (EC 6.1.1.9), encoded by M5005_Spy_1292 or MetaCyc_GHFC_1351_MONOMER.
- H(+) + diphosphate(3-) + AMP + Ala-tRNA(Ala) ⇌ ATP + L-alanine zwitterion + tRNA(Ala) in the intracellular. L-Alanine:tRNA(Ala) ligase (AMP-forming) (EC 6.1.1.7), encoded by M5005_Spy_1132 or MetaCyc_GHFC_1191_MONOMER.
- H(+) + ATP + L-lysinium(1+) + MNXM95609 ⇌ diphosphate(3-) + AMP + L-lysyl-tRNA(Lys) in the intracellular. L-Lysine:tRNALys ligase (AMP-forming) (EC 6.1.1.6), encoded by M5005_Spy_0495 or MetaCyc_GHFC_550_MONOMER.
- H(+) + diphosphate(3-) + AMP + Leu-tRNA(Leu) ⇌ L-leucine zwitterion + ATP + tRNA(Leu) in the intracellular. L-Leucine:tRNA(Leu) ligase (AMP-forming) (EC 6.1.1.4), encoded by M5005_Spy_0147 or MetaCyc_GHFC_197_MONOMER.
- H(+) + diphosphate(3-) + AMP + L-threonyl-tRNA(Thr) ⇌ L-threonine zwitterion + ATP + tRNA(Thr) in the intracellular. L-Threonine:tRNA(Thr) ligase (AMP-forming) (EC 6.1.1.3), encoded by M5005_Spy_0427 or MetaCyc_GHFC_482_MONOMER.
- H(+) + diphosphate(3-) + AMP + L-tryptophyl-tRNA(Trp) ⇌ ATP + tRNA(Trp) + L-tryptophan zwitterion in the intracellular. L-Tryptophan -tRNA(Trp) ligase (AMP-forming) (EC 6.1.1.2), encoded by M5005_Spy_1858 or MetaCyc_GHFC_1939_MONOMER.
- H(+) + diphosphate(3-) + AMP + L-tyrosyl-tRNA(Tyr) ⇌ ATP + L-tyrosine zwitterion + tRNA(Tyr) in the intracellular. L-Tyrosine:tRNA(Tyr) ligase (AMP-forming) (EC 6.1.1.1), encoded by M5005_Spy_0081 or MetaCyc_GHFC_131_MONOMER.
- H(+) + diphosphate(3-) + AMP + L-prolyl-tRNA(Pro) ⇌ L-proline + ATP + tRNA(Pro) in the intracellular. L-proline:tRNA(Pro) ligase (AMP-forming) (EC 6.1.1.15), encoded by M5005_Spy_1673 or MetaCyc_GHFC_1752_MONOMER.